Phosphatidylethanolamine Biosynthesis PE(22:5(7Z,10Z,13Z,16Z,19Z)/18:1(11Z)) (SMP0131672, PW133340)

Organism: Mus musculus
Category: Metabolite Pathway / Metabolic
Propagated by homology from PW016658

Summary
Phosphatidylethanolamines (PE) are a class of phospholipids that incorporate a phosphoric acid headgroup into a diacylglycerol backbone. They are the second most abundant phospholipid in eukaryotic cell membranes, and contrary to phosphatidylcholine, it is concentrated with phosphatidylserine in the cell membrane's inner leaflet. In Homo sapiens, there exist two phosphatidylethanolamine biosynthesis pathways. In the visualization, all enzymes that are dark green in colour are membrane-localized. The first pathway synthesizes phosphatidylethanolamine from ethanolamine via the Kennedy pathway. First, the cytosol-localized enzyme choline/ethanolamine kinase catalyzes the conversion of choline into phosphocholine. Second, choline-phosphate cytidylyltransferase, localized to the endoplasmic reticulum membrane, catalyzes the conversion of phosphocholine to CDP-choline. Last, choline/ethanolaminephosphotransferase catalyzes phosphatidylcholine biosynthesis from CDP-choline. It requires either magnesium or manganese ions as cofactors. Phosphatidylethanolamine is also synthesized from phosphatidylserine at the mitochondrial inner membrane by phosphatidylserine decarboxylase. Phosphatidylserine, itself, is synthesized using a base-exchange reaction with phosphatidylcholine. This reaction is catalyzed by phosphatidylserine synthase which is located in the endoplasmic reticulum membrane.

Proteins
Ethanolamine-phosphate cytidylyltransferase (Pcyt2, Q922E4)

Metabolites
Adenosine diphosphate; Adenosine triphosphate; Carbon dioxide; CDP-ethanolamine; Choline; Cytidine monophosphate; Cytidine triphosphate; DG(22:5(7Z,10Z,13Z,16Z,19Z)/18:1(11Z)/0:0); Ethanolamine; Hydrogen Ion; L-Serine; O-Phosphoethanolamine; PC(22:5(7Z,10Z,13Z,16Z,19Z)/18:1(11Z)); PE(22:5(7Z,10Z,13Z,16Z,19Z)/18:1(11Z)); Phosphatidylcholine; PS(22:5(7Z,10Z,13Z,16Z,19Z)/18:1(11Z)); Pyrophosphate

Reactions among these elements
1. Ethanolamine + Adenosine triphosphate => O-Phosphoethanolamine + Adenosine diphosphate + Hydrogen Ion; catalysed by Choline/ethanolamine kinase (Chka)
2. Cytidine triphosphate + O-Phosphoethanolamine => Pyrophosphate + CDP-ethanolamine; catalysed by Ethanolamine-phosphate cytidylyltransferase (Pcyt2)
3. CDP-ethanolamine + DG(22:5(7Z,10Z,13Z,16Z,19Z)/18:1(11Z)/0:0) => Cytidine monophosphate + PE(22:5(7Z,10Z,13Z,16Z,19Z)/18:1(11Z)); catalysed by Choline/ethanolaminephosphotransferase
4. PC(22:5(7Z,10Z,13Z,16Z,19Z)/18:1(11Z)) + L-Serine => Choline + PS(22:5(7Z,10Z,13Z,16Z,19Z)/18:1(11Z)); catalysed by Phosphatidylserine synthase
5. PS(22:5(7Z,10Z,13Z,16Z,19Z)/18:1(11Z)) => PE(22:5(7Z,10Z,13Z,16Z,19Z)/18:1(11Z)) + Carbon dioxide; catalysed by Phosphatidylserine decarboxylase

References
PMID 9714798, PMID 10706593, PMID 19468303, PMID 15489334, PMID 21183079, PMID 9516423